# De Novo Triacylglycerol Biosynthesis TG(a-25:0/14:0/i-21:0) (SMP0038848, PW039752)

Organism: Homo sapiens
Category: Metabolic

## Reactions and transport
1. NADH + Dihydroxyacetone phosphate + Hydrogen Ion => NAD + Glycerol 3-phosphate; enzyme: Glycerol-3-phosphate dehydrogenase [NAD(+)], cytoplasmic (GPD1)
2. Anteisopentacosanoyl-CoA + Glycerol 3-phosphate => Coenzyme A + LPA(a-25:0/0:0); enzyme: Glycerol-3-phosphate acyltransferase 1, mitochondrial (GPAM)
3. LPA(a-25:0/0:0) + Tetradecanoyl-CoA => Coenzyme A + PA(a-25:0/14:0); enzyme: 1-acyl-sn-glycerol-3-phosphate acyltransferase alpha (AGPAT1)
4. Water + PA(a-25:0/14:0) => DG(a-25:0/14:0/0:0) + Phosphate; enzyme: Phosphatidate phosphatase LPIN1 (LPIN1)
5. Isoheneicosanoyl-CoA + DG(a-25:0/14:0/0:0) => Coenzyme A + TG(a-25:0/14:0/i-21:0); enzyme: Diacylglycerol O-acyltransferase 1 (DGAT1)

## Linked pathways
Glycolysis via Dihydroxyacetone phosphate

## Proteins
Glycerol-3-phosphate acyltransferase 1, mitochondrial (GPAM, Q9HCL2); Glycerol-3-phosphate dehydrogenase [NAD(+)], cytoplasmic (GPD1, P21695); 1-acyl-sn-glycerol-3-phosphate acyltransferase alpha (AGPAT1, Q99943); Diacylglycerol O-acyltransferase 1 (DGAT1, O75907); Phosphatidate phosphatase LPIN1 (LPIN1, Q14693)

## Metabolites
Anteisopentacosanoyl-CoA; Coenzyme A; DG(a-25:0/14:0/0:0); Dihydroxyacetone phosphate; Glycerol 3-phosphate; Hydrogen Ion; Isoheneicosanoyl-CoA; LPA(a-25:0/0:0); NAD; NADH; PA(a-25:0/14:0); Phosphate; TG(a-25:0/14:0/i-21:0); Tetradecanoyl-CoA; Water

## Summary
A triglyceride (TG, triacylglycerol, TAG, or triacylglyceride) is an ester derived from glycerol and three fatty acids. Triglycerides are the main constituents of body fat in humans and other animals, as well as vegetable fat. They are also present in the blood to enable the bidirectional transference of adipose fat and blood glucose from the liver, and are a major component of human skin oils. (Wikipedia) De novo biosynthesis of triglycerides is also known as the phosphatidic acid pathway, and it is mainly associated with the liver and adipose tissue. All membrane-localized enzymes are coloured dark green in the image. First, dihydroxyacetone phosphate (or glycerone phosphate) from glycolysis is used by the cytosolic enzyme glycerol-3-phosphate dehydrogenase [NAD(+)] to synthesize sn-glycerol 3-phosphate. Second, the mitochondrial outer membrane enzyme glycerol-3-phosphate acyltransferase esterifies an acyl-group to the sn-1 position of sn-glycerol 3-phosphate to form 1-acyl-sn-glycerol 3-phosphate (lysophosphatidic acid or LPA). The next three steps are localized to the endoplasmic reticulum membrane. The enzyme 1-acyl-sn-glycerol-3-phosphate acyltransferase converts LPA into phosphatidic acid (1,2-diacyl-sn-glycerol 3-phosphate) by esterifying an acyl-group to the sn-2 position of the glycerol backbone. Next, magnesium-dependent phosphatidate phosphatase catalyzes the conversion of phosphatidic acid into diacylglycerol. Last, the enzyme diacylglycerol O-acyltransferase synthesizes triacylglycerol from diacylglycerol and a fatty acyl-CoA.

## References
PMID 18238778, PMID 21873652, PMID 16214399, PMID 8944226, PMID 24549054, PMID 7772607, PMID 14702039, PMID 17974005